MegaModel for ASV00001 from 2 GCFs (ModelSEED/ProjectNotebooks): Transport
Organism: an organism or community that the file does not name
61 reactions and 97 genes.
The model file names no subsystems; reactions are grouped by the subsystem or pathway that their identifiers have in BiGG, VMH, KEGG or MetaCyc, so a group may be only a fragment of its pathway.

1. N-Acetyl-D-glucosamine transport via PEP:Pyr PTS (ACGApts), EC 2.7.1.69
   N-acetyl-D-glucosamine [extracellular space] + Phosphoenolpyruvate [cytosol] => N-acetyl-D-glucosamine 6-phosphate(2-) [cytosol] + Pyruvate [cytosol]
   Genes: ADH70_RS19830 and unknown genes
   MetaNetX MNXR81468

2. arbutin transport via PEP:Pyr PTS (ARBTpts)
   Arbutin [extracellular space] + Phosphoenolpyruvate [cytosol] => Arbutin 6-phosphate [cytosol] + Pyruvate [cytosol]
   Genes: unknown genes and ADH70_RS19830 and unknown gene
   MetaNetX MNXR27756

3. L-arabinose transport via ABC system (ARBabc), EC 3.6.3.17
   L-arabinose [extracellular space] + ATP [cytosol] + Water [cytosol] => ADP [cytosol] + L-arabinose [cytosol] + proton [cytosol] + hydrogenphosphate [cytosol]
   Genes: ((ADH70_RS14620 or ADH70_RS01530 or ADH70_RS05955 or ADH70_RS01565 or ADH70_RS21535 or ADH70_RS14270 or ADH70_RS13115 or ADH70_RS06400) and (ADH70_RS01570 or ADH70_RS14545 or ADH70_RS15360 or ADH70_RS13110 or ADH70_RS01535 or ADH70_RS14280 or ADH70_RS14615) and (ADH70_RS01575 or ADH70_RS14275 or ADH70_RS15355 or ADH70_RS18140 or ADH70_RS14610)) or ADH70_RS20560 or (unknown gene and ADH70_RS14830 and unknown gene)
   MetaNetX MNXR774

4. arsenobetaine transport in via proton symport (ARSENBt2)
   Arsenobetaine [extracellular space] + proton [extracellular space] <=> Arsenobetaine [cytosol] + proton [cytosol]
   Genes: ADH70_RS13200 or ADH70_RS09000 or ADH70_RS10205
   MetaNetX MNXR79899

5. cadmium transport out via ABC system (CD2abc1), EC 3.6.3.3, 3.6.3.46
   Cadmium [cytosol] + ATP [cytosol] + Water [cytosol] => Cadmium [extracellular space] + ADP [cytosol] + proton [cytosol] + hydrogenphosphate [cytosol]
   Genes: ADH70_RS05370 or ADH70_RS22900 or ADH70_RS15940 or ADH70_RS01755 or ADH70_RS11100 or ADH70_RS17010 or ADH70_RS17000
   MetaNetX MNXR19981

6. cobalt transport in/out via permease (no H+) (COBALTt5)
   Co2+ [cytosol] <=> Co2+ [extracellular space]
   Genes: ADH70_RS10170 or ADH70_RS10815
   MetaNetX MNXR82021

7. chromate transport out via proton antiport (CRO4t3)
   chromate [cytosol] + proton [extracellular space] <=> chromate [extracellular space] + proton [cytosol]
   Genes: ADH70_RS19675 or ADH70_RS23980 or ADH70_RS19680
   MetaNetX MNXR79905

8. iron (II) transport via ABC system (FE2abc)
   ATP [cytosol] + Fe2+ [extracellular space] + Water [cytosol] => Fe2+ [cytosol] + ADP [cytosol] + proton [cytosol] + hydrogenphosphate [cytosol]
   Genes: ADH70_RS03400 or ADH70_RS00040 or ADH70_RS22220 or ADH70_RS00150
   MetaNetX MNXR2211

9. iron (III) transport via ABC system (FE3abc), EC 3.6.3.30
   ATP [cytosol] + Fe3+ [extracellular space] + Water [cytosol] => Fe3+ [cytosol] + ADP [cytosol] + proton [cytosol] + hydrogenphosphate [cytosol]
   MetaNetX MNXR2227

10. Folate Transport via Proton Symport (FOLt)
   Folate [extracellular space] + proton [extracellular space] <=> Folate [cytosol] + proton [cytosol]
   MetaNetX MNXR99612

11. D-fructose transport via PEP:Pyr PTS (FRUpts)
   D-Fructose [extracellular space] + Phosphoenolpyruvate [cytosol] => D-Fructose 1-phosphate [cytosol] + Pyruvate [cytosol]
   Genes: unknown gene and ADH70_RS19820 and ADH70_RS19820 and ADH70_RS19820 and ADH70_RS19830
   MetaNetX MNXR82881

12. Galactitol transport via PEP:Pyr PTS (GALTpts)
   galactitol [extracellular space] + Phosphoenolpyruvate [cytosol] => Galactitol 1-phosphate [cytosol] + Pyruvate [cytosol]
   Genes: unknown genes and ADH70_RS19830
   MetaNetX MNXR2532

13. D-galactose transport via ABC system (GALabc), EC 3.6.3.17
   ATP [cytosol] + D-Galactose [extracellular space] + Water [cytosol] => ADP [cytosol] + D-Galactose [cytosol] + proton [cytosol] + hydrogenphosphate [cytosol]
   Genes: ADH70_RS23775 and ADH70_RS23770 and ADH70_RS23795
   MetaNetX MNXR50923

14. D-glucosamine transport via PEP:Pyr PTS (GAMpts)
   D-Glucosamine [extracellular space] + Phosphoenolpyruvate [cytosol] => D-Glucosamine 6-phosphate [cytosol] + Pyruvate [cytosol]
   Genes: ADH70_RS19830 and unknown gene
   MetaNetX MNXR2545

15. D-glucose transport via ABC system (GLCabc), EC 3.6.3.17
   ATP [cytosol] + D-glucose [extracellular space] + Water [cytosol] => ADP [cytosol] + D-glucose [cytosol] + proton [cytosol] + hydrogenphosphate [cytosol]
   Genes: ((ADH70_RS15355 or ADH70_RS14275 or ADH70_RS01575 or ADH70_RS14610 or ADH70_RS18140) and (ADH70_RS15360 or ADH70_RS14545 or ADH70_RS13110 or ADH70_RS01570 or ADH70_RS01535 or ADH70_RS14280 or ADH70_RS14615) and (ADH70_RS06400 or ADH70_RS13115 or ADH70_RS14270 or ADH70_RS21535 or ADH70_RS05955 or ADH70_RS01530 or ADH70_RS01565 or ADH70_RS14620)) or ADH70_RS20560
   MetaNetX MNXR93922

16. D-glucose transport via PEP:Pyr PTS (GLCpts)
   D-glucose [extracellular space] + Phosphoenolpyruvate [cytosol] => D-Glucose 6-phosphate [cytosol] + Pyruvate [cytosol]
   Genes: ADH70_RS19830 and unknown genes
   MetaNetX MNXR93928

17. L-glutamate transport via ABC system (GLUabc), EC 3.6.3.21
   ATP [cytosol] + L-glutamate [extracellular space] + Water [cytosol] => ADP [cytosol] + L-glutamate [cytosol] + proton [cytosol] + hydrogenphosphate [cytosol]
   Genes: ADH70_RS02300
   MetaNetX MNXR39726

18. L-glutamate transport via proton symport, reversible (GLUt2r)
   L-glutamate [extracellular space] + proton [extracellular space] <=> L-glutamate [cytosol] + proton [cytosol]
   Genes: ADH70_RS21365
   MetaNetX MNXR31615

19. Glycine betaine transport via proton symport, reversible (GLYBt2r)
   glycine betaine [extracellular space] + proton [extracellular space] <=> glycine betaine [cytosol] + proton [cytosol]
   Genes: ADH70_RS10205 or ADH70_RS13200 or ADH70_RS09000
   MetaNetX MNXR2745

20. sn-Glycerol 3-phosphate transport via ABC system (GLYC3Pabc), EC 3.6.3.20
   ATP [cytosol] + Glycerol 3-phosphate [extracellular space] + Water [cytosol] => ADP [cytosol] + Glycerol 3-phosphate [cytosol] + proton [cytosol] + hydrogenphosphate [cytosol]
   Genes: ADH70_RS21140 or ADH70_RS02960
   MetaNetX MNXR2750

21. Gly-Cys ABC transporter (GLYCYSabc)
   ATP [cytosol] + Gly-Cys [extracellular space] + Water [cytosol] => ADP [cytosol] + Gly-Cys [cytosol] + proton [cytosol] + hydrogenphosphate [cytosol]
   Genes: ADH70_RS16590 or ADH70_RS08610 or ADH70_RS11435 or ADH70_RS22375 or ADH70_RS01175 or ADH70_RS06965 or ADH70_RS22365 or ADH70_RS08615 or ADH70_RS22370 or ADH70_RS06955 or ADH70_RS16595 or ADH70_RS08630 or ADH70_RS16615 or ADH70_RS01155 or ADH70_RS11360 or ADH70_RS06960 or ADH70_RS22355 or ADH70_RS11445
   MetaNetX MNXR29608

22. Glycyl-L-tyrosine transport via ABC system (GLYTYRabc)
   ATP [cytosol] + Glycyl-L-tyrosine [extracellular space] + Water [cytosol] => ADP [cytosol] + Glycyl-L-tyrosine [cytosol] + proton [cytosol] + hydrogenphosphate [cytosol]
   Genes: ADH70_RS16590 or ADH70_RS08610 or ADH70_RS22375 or ADH70_RS11435 or ADH70_RS01175 or ADH70_RS22365 or ADH70_RS06965 or ADH70_RS06955 or ADH70_RS22370 or ADH70_RS08615 or ADH70_RS16595 or ADH70_RS11360 or ADH70_RS01155 or ADH70_RS16615 or ADH70_RS08630 or ADH70_RS11445 or ADH70_RS06960 or ADH70_RS22355
   MetaNetX MNXR29611

23. hydrogen transport (H2td)
   Hydrogen [cytosol] <=> Hydrogen [extracellular space]
   MetaNetX MNXR69200

24. Heme transport via ABC system (HEMEti), EC 3.6.3.41
   ATP [cytosol] + Water [cytosol] + Protoheme [extracellular space] => Protoheme [cytosol] + ADP [cytosol] + proton [cytosol] + hydrogenphosphate [cytosol]
   MetaNetX MNXR76153

25. hexanesulfonate transport via ABC system (HEXSabc)
   ATP [cytosol] + Water [cytosol] + hexanesulfonate [extracellular space] => hexanesulfonate [cytosol] + ADP [cytosol] + proton [cytosol] + hydrogenphosphate [cytosol]
   Genes: ADH70_RS19195 and unknown genes
   MetaNetX MNXR79916

26. L-isoleucine reversible transport via proton symport (ILEt2r)
   proton [extracellular space] + L-isoleucine [extracellular space] <=> proton [cytosol] + L-isoleucine [cytosol]
   Genes: ADH70_RS22590
   MetaNetX MNXR3095

27. lactose transport via ABC system (import) (LCTSabc)
   ATP [cytosol] + Water [cytosol] + Lactose [extracellular space] => ADP [cytosol] + proton [cytosol] + Lactose [cytosol] + hydrogenphosphate [cytosol]
   Genes: unknown gene and (ADH70_RS21655 or ADH70_RS10785) and ADH70_RS10780
   MetaNetX MNXR3207

28. L-cysteate transport via ABC system (LCYSTabc)
   L-cysteate(1-) [extracellular space] + ATP [cytosol] + Water [cytosol] => L-cysteate(1-) [cytosol] + ADP [cytosol] + proton [cytosol] + hydrogenphosphate [cytosol]
   Genes: unknown gene and ADH70_RS19195 and unknown gene
   MetaNetX MNXR27800

29. L-leucine reversible transport via proton symport (LEUt2r)
   proton [extracellular space] + L-leucine [extracellular space] <=> proton [cytosol] + L-leucine [cytosol]
   Genes: ADH70_RS22590
   MetaNetX MNXR3223

30. L-lysine transport out via proton antiport reversible (LYSt3r)
   proton [extracellular space] + L-lysine [cytosol] <=> proton [cytosol] + L-lysine [extracellular space]
   Genes: ADH70_RS13420
   MetaNetX MNXR3355

31. maltohexaose transport via ABC system (MALTHXabc)
   ATP [cytosol] + Water [cytosol] + Maltohexaose [extracellular space] => ADP [cytosol] + proton [cytosol] + Maltohexaose [cytosol] + hydrogenphosphate [cytosol]
   Genes: ADH70_RS18185 or ADH70_RS20095 or ADH70_RS18145 or ADH70_RS18180 or ADH70_RS20100 or ADH70_RS13465 or ADH70_RS18190
   MetaNetX MNXR55687

32. Maltotriose transport via ABC system (MALTTRabc), EC 3.6.3
   ATP [cytosol] + Water [cytosol] + maltotriose [extracellular space] => ADP [cytosol] + proton [cytosol] + maltotriose [cytosol] + hydrogenphosphate [cytosol]
   Genes: ADH70_RS18190 and unknown gene and (ADH70_RS13465 or ADH70_RS18180 or ADH70_RS20100) and (ADH70_RS18185 or ADH70_RS18145 or ADH70_RS20095)
   MetaNetX MNXR55689

33. maltose transport via ABC system (MALTabc), EC 3.6.3.19
   ATP [cytosol] + Water [cytosol] + Maltose [extracellular space] => ADP [cytosol] + proton [cytosol] + Maltose [cytosol] + hydrogenphosphate [cytosol]
   Genes: ((ADH70_RS01535 or ADH70_RS15360 or ADH70_RS13110 or ADH70_RS14545 or ADH70_RS01570 or ADH70_RS14615 or ADH70_RS14280) and (ADH70_RS14620 or ADH70_RS01565 or ADH70_RS05955 or ADH70_RS01530 or ADH70_RS21535 or ADH70_RS14270 or ADH70_RS06400 or ADH70_RS13115) and (ADH70_RS15355 or ADH70_RS14275 or ADH70_RS01575 or ADH70_RS14610 or ADH70_RS18140)) or ADH70_RS20560 or (unknown gene and (ADH70_RS21655 or ADH70_RS10785) and ADH70_RS10780) or (ADH70_RS18190 and (ADH70_RS18180 or ADH70_RS20100 or ADH70_RS13465) and (ADH70_RS18185 or ADH70_RS20095 or ADH70_RS18145))
   MetaNetX MNXR3403

34. maltose transport via PEP:Pyr PTS (MALTpts)
   Maltose [extracellular space] + Phosphoenolpyruvate [cytosol] => Maltose 6-phosphate [cytosol] + Pyruvate [cytosol]
   Genes: unknown genes and ADH70_RS19830 and unknown gene
   MetaNetX MNXR3404

35. D-mannose transport via PEP:Pyr PTS (MANpts)
   D-Mannose [extracellular space] + Phosphoenolpyruvate [cytosol] => D-Mannose 6-phosphate [cytosol] + Pyruvate [cytosol]
   Genes: unknown genes and ADH70_RS19830 and unknown gene
   MetaNetX MNXR3429

36. mannitol transport via PEP:Pyr PTS (MNLpts)
   D-Mannitol [extracellular space] + Phosphoenolpyruvate [cytosol] => D-Mannitol 1-phosphate [cytosol] + Pyruvate [cytosol]
   Genes: unknown genes and ADH70_RS19830 and unknown gene
   MetaNetX MNXR38088

37. manganese transport in via proton symport (MNt2)
   proton [extracellular space] + Mn2+ [extracellular space] => Mn2+ [cytosol] + proton [cytosol]
   MetaNetX MNXR69476

38. MOPS transport via ABC system (MOPSabc)
   ATP [cytosol] + Water [cytosol] + 3-(n-Morpholino)Propanesulfonic Acid [extracellular space] => 3-(n-Morpholino)Propanesulfonic Acid [cytosol] + ADP [cytosol] + proton [cytosol] + hydrogenphosphate [cytosol]
   Genes: unknown gene and ADH70_RS19195 and unknown gene
   MetaNetX MNXR79918

39. methanesulfonate transport via ABC system (periplasm) (MSO3abc)
   ATP [cytosol] + Water [cytosol] + methanesulfonate [extracellular space] => methanesulfonate [cytosol] + ADP [cytosol] + proton [cytosol] + hydrogenphosphate [cytosol]
   Genes: unknown genes and ADH70_RS19195
   MetaNetX MNXR3635

40. Octadecanoate transport via proton symport (OCDCAt2)
   proton [extracellular space] + octadecanoate (n-C18:0) [extracellular space] => proton [cytosol] + octadecanoate (n-C18:0) [cytosol]
   MetaNetX MNXR3943

41. L-phenylalanine reversible transport via proton symport (PHEt2r)
   proton [extracellular space] + L-phenylalanine [extracellular space] <=> proton [cytosol] + L-phenylalanine [cytosol]
   MetaNetX MNXR29122

42. phosphate transport via ABC system (PIabc), EC 3.6.3.27
   ATP [cytosol] + Water [cytosol] + hydrogenphosphate [extracellular space] => ADP [cytosol] + proton [cytosol] + 2 hydrogenphosphate [cytosol]
   Genes: ADH70_RS19910 and ADH70_RS19895 and ADH70_RS19900 and ADH70_RS19905
   MetaNetX MNXR4293

43. Putrescine-ABC transport (PTRCabc), EC 3.6.3.31
   ATP [cytosol] + Water [cytosol] + Putrescine [extracellular space] => Putrescine [cytosol] + ADP [cytosol] + proton [cytosol] + hydrogenphosphate [cytosol]
   Genes: (ADH70_RS10835 or ADH70_RS02640) and ADH70_RS02635 and (ADH70_RS02630 or ADH70_RS10830) and unknown gene and (ADH70_RS10825 or ADH70_RS02625) and unknown genes
   MetaNetX MNXR29076

44. salicin transport via PEP:Pyr PTS (SALCpts)
   Phosphoenolpyruvate [cytosol] + Salicin [extracellular space] => Pyruvate [cytosol] + Salicin 6-phosphate [cytosol]
   Genes: unknown genes and ADH70_RS19830 and unknown gene
   MetaNetX MNXR55898

45. L-serine reversible transport via proton symport (SERt2r)
   proton [extracellular space] + L-serine [extracellular space] <=> proton [cytosol] + L-serine [cytosol]
   MetaNetX MNXR104352

46. spermidine transport via ABC system (SPMDabc), EC 3.6.3.31
   ATP [cytosol] + Water [cytosol] + Spermidine [extracellular space] => Spermidine [cytosol] + ADP [cytosol] + proton [cytosol] + hydrogenphosphate [cytosol]
   Genes: unknown gene and (ADH70_RS02625 or ADH70_RS10825) and unknown genes and (ADH70_RS10835 or ADH70_RS02640) and ADH70_RS02635 and (ADH70_RS02630 or ADH70_RS10830)
   MetaNetX MNXR29075

47. sucrose transport via PEP:Pyr PTS (SUCpts), EC 2.7.1.69
   Phosphoenolpyruvate [cytosol] + Sucrose [extracellular space] => Pyruvate [cytosol] + Sucrose 6-phosphate [cytosol]
   Genes: ADH70_RS00370 and ADH70_RS00370 and ADH70_RS19830 and unknown gene
   MetaNetX MNXR4963

48. sulfate transport via ABC system (SULabc), EC 3.6.3.25
   ATP [cytosol] + Water [cytosol] + sulfate [extracellular space] => ADP [cytosol] + proton [cytosol] + hydrogenphosphate [cytosol] + sulfate [cytosol]
   Genes: unknown gene and ADH70_RS01540 and unknown genes
   MetaNetX MNXR4968

49. taurine transport via ABC system (TAURabc), EC 3.6.3.36
   ATP [cytosol] + Water [cytosol] + Taurine [extracellular space] => Taurine [cytosol] + ADP [cytosol] + proton [cytosol] + hydrogenphosphate [cytosol]
   Genes: unknown genes and ADH70_RS19195
   MetaNetX MNXR4988

50. thiamine transport via ABC system (THMabc)
   ATP [cytosol] + Water [cytosol] + Thiamin [extracellular space] => Thiamin [cytosol] + ADP [cytosol] + proton [cytosol] + hydrogenphosphate [cytosol]
   MetaNetX MNXR5051

51. trehalose transport via PEP:Pyr PTS (TREpts), EC 2.7.1.69
   Phosphoenolpyruvate [cytosol] + Trehalose [extracellular space] => alpha,alpha-Trehalose 6-phosphate [cytosol] + Pyruvate [cytosol]
   Genes: unknown genes and ADH70_RS19830
   MetaNetX MNXR5126

52. Tetradecanoate transport via proton symport (TTDCAt2)
   proton [extracellular space] + tetradecanoate (n-C14:0) [extracellular space] => proton [cytosol] + tetradecanoate (n-C14:0) [cytosol]
   MetaNetX MNXR5159

53. L-tyrosine reversible transport via proton symport (TYRt2r)
   proton [extracellular space] + L-tyrosine [extracellular space] <=> proton [cytosol] + L-tyrosine [cytosol]
   MetaNetX MNXR5180

54. uracil transport in via proton symport (URAt2)
   proton [extracellular space] + uracil [extracellular space] => proton [cytosol] + uracil [cytosol]
   Genes: ADH70_RS09970

55. L-valine reversible transport via proton symport (VALt2r)
   proton [extracellular space] + L-valine [extracellular space] <=> proton [cytosol] + L-valine [cytosol]
   Genes: ADH70_RS22590
   MetaNetX MNXR5323

56. xanthine transport in via proton symport (XANt2)
   proton [extracellular space] + Xanthine [extracellular space] => proton [cytosol] + Xanthine [cytosol]
   Genes: ADH70_RS18835

57. Zinc transport out via antiport (ZN2t4)
   Zinc [cytosol] + proton [extracellular space] + potassium [extracellular space] <=> proton [cytosol] + potassium [cytosol] + Zinc [extracellular space]
   Genes: ADH70_RS11490
   MetaNetX MNXR27629

58. Copper transport via ABC system (Cuabc), EC 3.6.3.4
   Cu2+ [extracellular space] + ATP [cytosol] + Water [cytosol] => Cu2+ [cytosol] + ADP [cytosol] + proton [cytosol] + hydrogenphosphate [cytosol]
   Genes: ADH70_RS15940 or ADH70_RS11100 or ADH70_RS01755 or ADH70_RS22900 or ADH70_RS05370 or ADH70_RS17000 or ADH70_RS17010
   MetaNetX MNXR19990

59. Copper export via ATPase (Cut1), EC 3.6.3, 3.6.3.4
   ATP [cytosol] + Cu2+ [cytosol] + Water [cytosol] => ADP [cytosol] + Cu2+ [extracellular space] + proton [cytosol] + hydrogenphosphate [cytosol]
   Genes: ADH70_RS01755 or ADH70_RS11100 or ADH70_RS15940 or ADH70_RS05370 or ADH70_RS22900 or ADH70_RS17000 or ADH70_RS17010
   MetaNetX MNXR19990

60. magnesium transport via ABC system (MG2abc), EC 3.6.3.2
   ATP [cytosol] + Water [cytosol] + magnesium [extracellular space] => magnesium [cytosol] + ADP [cytosol] + proton [cytosol] + hydrogenphosphate [cytosol]
   MetaNetX MNXR3513

61. magnesium transport in/out via permease (no H+) (MGt5)
   magnesium [cytosol] <=> magnesium [extracellular space]
   Genes: ADH70_RS10170 or ADH70_RS10815
   MetaNetX MNXR3516